Aminosugar metabolism in Escherichia coli P0305260 12
Subsystem of AGORA2 Escherichia coli P0305260 12, a genome-scale metabolic model of Escherichia coli P0305260 12, version 2.01. It holds 13 reactions and 13 genes.

1. N-Acetylneuraminate lyase, EC 4.1.3.3
   N-acetylneuraminate => N-acetyl-D-mannosamine + Pyruvate  (cytosol)
   Genes: ECP030526012_RS17430

2. N-Acetyl-D-Mannosamine Kinase, EC 2.7.1.60
   N-acetyl-D-mannosamine + ATP => N-acetyl-D-mannosamine 6-phosphate(2-) + ADP + H+  (cytosol)
   Genes: ECP030526012_RS17415

3. N-acetylmannosamine 6-phosphate epimerase, EC 5.1.3.9
   N-acetyl-D-mannosamine 6-phosphate(2-) <=> N-acetyl-D-glucosamine 6-phosphate(2-)  (cytosol)
   Genes: ECP030526012_RS17420

4. N-Acetylglucosamine-6-Phosphate Deacetylase, EC 3.5.1.25
   N-acetyl-D-glucosamine 6-phosphate(2-) + H2O => Acetate + D-Glucosamine 6-phosphate  (cytosol)
   Genes: ECP030526012_RS03275

5. Glucosamine-6-Phosphate Deaminase, EC 3.5.99.6
   D-Glucosamine 6-phosphate + H2O => D-Fructose 6-phosphate + Ammonium  (cytosol)
   Genes: ECP030526012_RS03280

6. Glutamine-Fructose-6-Phosphate Transaminase, EC 2.6.1.16
   D-Fructose 6-phosphate + L-glutamine => D-Glucosamine 6-phosphate + L-glutamate  (cytosol)
   Genes: 1116086.3.3982.peg

7. UDP-N-acetyl-D-glucosamine 2-epimerase (Hydrolysis), EC 3.2.1.183, 5.1.3.14, 5.1.3.7
   H2O + UDP-N-acetyl-alpha-D-glucosamine(2-) <=> N-acetyl-D-mannosamine + H+ + UDP  (cytosol)
   Genes: ECP030526012_RS11425 or ECP030526012_RS20385

8. UDP-N-Acetylglucosamine Diphosphorylase, EC 2.7.7.23
   N-Acetyl-D-glucosamine 1-phosphate + H+ + UTP => Diphosphate + UDP-N-acetyl-alpha-D-glucosamine(2-)  (cytosol)
   Genes: 1116086.3.3983_5_4.peg

9. UDP-N-acetylglucosamine 2-epimerase, EC 5.1.3.14
   UDP-N-acetyl-alpha-D-glucosamine(2-) <=> UDP-N-acetyl-D-mannosamine  (cytosol)
   Genes: ECP030526012_RS11425 or ECP030526012_RS20385

10. UDP-N-acetyl-D-mannosamine oxidoreductase, EC 1.1.1.336
   H2O + 2 NAD+ + UDP-N-acetyl-D-mannosamine => 3 H+ + 2 NADH + UDP-N-acetyl-D-mannosaminouronate  (cytosol)
   Genes: ECP030526012_RS20390

11. UDP-N-Acetylglucosamine 4-Epimerase, EC 5.1.3.7
   UDP-N-acetyl-alpha-D-glucosamine(2-) <=> UDP-N-acetyl-D-galactosamine(2-)  (cytosol)
   Genes: ECP030526012_RS03745 or ECP030526012_RS03745

12. UDP-N-acetylglucosamine acyltransferase, EC 2.3.1.129
   (R)-3-Hydroxytetradecanoyl-[acyl-carrier protein] + UDP-N-acetyl-alpha-D-glucosamine(2-) <=> acyl carrier protein + UDP-3-O-(3-hydroxytetradecanoyl)-N-acetylglucosamine  (cytosol)
   Genes: ECP030526012_RS00850

13. UDP-N-acetylglucosamine 1-carboxyvinyltransferase (EC 2.5.1.7)
   Phosphoenolpyruvate + UDP-N-acetyl-alpha-D-glucosamine(2-) <=> phosphate + UDP-N-acetyl-3-O-(1-carboxyvinyl)-D-glucosamine  (cytosol)
   Genes: ECP030526012_RS17270